One subsystem of Bacillus_thermoamylovorans (opencobra/cobratoolbox), a genome-scale metabolic model of Caldibacillus thermoamylovorans: 25 reactions and 18 genes.

1. 4-amino-4-deoxychorismate synthase, EC 2.6.1.85
   chorismate + L-glutamine → L-glutamate(1-) + 4-amino-4-deoxychorismate  (cytosol)
   Genes: g.239847.CDS.337

2. dihydrofolate synthase, EC 6.3.2.12, 6.3.2.17
   L-glutamate(1-) + ATP + Dihydropteroate → H+ + ADP + phosphate + 7,8-Dihydrofolate  (cytosol)
   Genes: g.239847.CDS.2183 and g.239847.CDS.2183

3. dihydrofolate reductase
   NADP+ + 7,8-Dihydrofolate ⇌ NADPH + Folate  (cytosol)
   Genes: g.239847.CDS.802 or g.239847.CDS.2519

4. dihydrofolate reductase, EC 1.5.1.3
   H+ + NADPH + 7,8-Dihydrofolate ⇌ NADP+ + 5,6,7,8-Tetrahydrofolate  (cytosol)
   Genes: g.239847.CDS.2519 or g.239847.CDS.802

5. TetrahydrofolateL-glutamate gamma-ligase (ADP-forming), EC 6.3.2.17
   L-glutamate(1-) + ATP + 5,6,7,8-Tetrahydrofolate → H+ + ADP + phosphate + Tetrahydrofolyl-[Glu](2)  (cytosol)
   Genes: g.239847.CDS.2183 and g.239847.CDS.2183

6. Formate-tetrahydrofolate ligase
   ATP + 5,6,7,8-Tetrahydrofolate + Formate → ADP + phosphate + 10-Formyltetrahydrofolate  (cytosol)
   Genes: g.239847.CDS.2011

7. folylpolyglutamate synthetase (10fthf)
   4 L-glutamate(1-) + ATP + 10-Formyltetrahydrofolate → 3 H2O + H+ + ADP + phosphate + 10-formyltetrahydrofolate-[Glu](5)  (cytosol)
   Genes: g.239847.CDS.2183 and g.239847.CDS.2183

8. methenyltetrahydrofolate cyclohydrolase, EC 1.5.1.15, 3.5.4.9
   H2O + 5,10-Methenyltetrahydrofolate ⇌ H+ + 10-Formyltetrahydrofolate  (cytosol)
   Genes: g.239847.CDS.2011 or (g.239847.CDS.2267 and g.239847.CDS.2267)

9. Glutamate formiminotransferase (EC 2.1.2.5) @ Glutamate formyltransferase
   L-glutamate(1-) + 5-Formiminotetrahydrofolate ⇌ H+ + 5,6,7,8-Tetrahydrofolate + N-Formimidoyl-L-glutamate  (cytosol)
   Genes: g.239847.CDS.1190

10. Glycine Cleavage System, EC 1.4.4.2, 1.8.1.4, 2.1.2.10
   NAD+ + Glycine + 5,6,7,8-Tetrahydrofolate → Ammonium + NADH + CO2 + 5,10-Methylenetetrahydrofolate  (cytosol)
   Genes: g.239847.CDS.807

11. methylenetetrahydrofolate reductase NADPH2
   NADP+ + 5-Methyltetrahydrofolate ⇌ 2 H+ + NADPH + 5,10-Methylenetetrahydrofolate  (cytosol)
   Genes: g.239847.CDS.1574 or g.239847.CDS.1091

12. methylenetetrahydrofolate dehydrogenase (NADP), EC 1.5.1.5
   NADP+ + 5,10-Methylenetetrahydrofolate ⇌ NADPH + 5,10-Methenyltetrahydrofolate  (cytosol)
   Genes: g.239847.CDS.2267 and g.239847.CDS.2267

13. aminomethyltransferase
   H+ + 5-formyltetrahydrofolate(2-) ⇌ H2O + 5,10-Methenyltetrahydrofolate  (cytosol)
   Genes: g.239847.CDS.807

14. methylenetetrahydrofolate dehydrogenase (NAD), EC 1.5.1.15
   NAD+ + 5,10-Methylenetetrahydrofolate ⇌ NADH + 5,10-Methenyltetrahydrofolate  (cytosol)

15. 5-methyltetrahydrofolate:NAD+ oxidoreductase One carbon pool by folate / Methane metabolism EC:1.5.1.20
   NAD+ + 5-Methyltetrahydrofolate ⇌ 2 H+ + NADH + 5,10-Methylenetetrahydrofolate  (cytosol)
   Genes: g.239847.CDS.1574 or g.239847.CDS.1091

16. alkaline phosphatase (Dihydroneopterin), EC 3.1.3.1
   3 H2O + 7,8-dihydroneopterin 3'-triphosphate(4-) → 2 H+ + 3 phosphate + Dihydroneopterin  (cytosol)
   Genes: g.239847.CDS.230

17. dihydroneopterin aldolase
   Dihydroneopterin → 2-Amino-4-hydroxy-6-hydroxymethyl-7,8-dihydropteridine + glycolaldehyde  (cytosol)
   Genes: g.239847.CDS.170

18. dihydropteroate synthase
   4-Aminobenzoate + 2-Amino-4-hydroxy-6-hydroxymethyl-7,8-dihydropteridine → H2O + Dihydropteroate  (cytosol)
   Genes: g.239847.CDS.405

19. 2-amino-4-hydroxy-6-hydroxymethyldihydropteridine diphosphokinase
   ATP + 2-Amino-4-hydroxy-6-hydroxymethyl-7,8-dihydropteridine → H+ + AMP + 2-Amino-4-hydroxy-6-hydroxymethyl-7,8-dihydropteridine diphosphate  (cytosol)
   Genes: g.239847.CDS.900

20. dihydropteroate synthase, EC 2.5.1.15
   4-Aminobenzoate + 2-Amino-4-hydroxy-6-hydroxymethyl-7,8-dihydropteridine diphosphate → Diphosphate + Dihydropteroate  (cytosol)
   Genes: g.239847.CDS.405

21. 5-formethyltetrahydrofolate cyclo-ligase, EC 6.3.3.2
   ATP + 5-formyltetrahydrofolate(2-) → ADP + phosphate + 5,10-Methenyltetrahydrofolate  (cytosol)
   Genes: g.239847.CDS.2672

22. GTP 7,8-8,9-dihydrolase Folate biosynthesis EC:3.5.4.16
   H2O + GTP → Formamidopyrimidine nucleoside triphosphate  (cytosol)
   Genes: g.239847.CDS.2893 or (g.239847.CDS.262 or g.239847.CDS.2590)

23. Formamidopyrimidine nucleoside triphosphate 7,8-8,9-dihydrolase Folate biosynthesis EC:3.5.4.16
   H2O + Formamidopyrimidine nucleoside triphosphate → H+ + Formate + 2,5-Diaminopyrimidine nucleoside triphosphate  (cytosol)
   Genes: g.239847.CDS.2893 or (g.239847.CDS.262 or g.239847.CDS.2590)

24. GTP 7,8-8,9-dihydrolase Folate biosynthesis EC:3.5.4.16
   2,5-Diaminopyrimidine nucleoside triphosphate → 2,5-Diamino-6-(5-triphosphoryl-3,4-trihydroxy-2-oxopentyl)- amino-4-oxopyrimidine  (cytosol)
   Genes: g.239847.CDS.2893 or (g.239847.CDS.2590 or g.239847.CDS.262)

25. 2-Amino-4-hydroxy-6-(erythro-1,2,3-trihydroxypropyl) dihydropteridine triphosphate 7,8-8,9-dihydrolase Folate biosynthesis EC:3.5.4.16
   H2O + 7,8-dihydroneopterin 3'-triphosphate(4-) → 2,5-Diamino-6-(5-triphosphoryl-3,4-trihydroxy-2-oxopentyl)- amino-4-oxopyrimidine  (cytosol)
   Genes: g.239847.CDS.2893 or (g.239847.CDS.262 or g.239847.CDS.2590)

Genes: g.239847.CDS.337, g.239847.CDS.230, g.239847.CDS.802, g.239847.CDS.2519, g.239847.CDS.2183, g.239847.CDS.170, g.239847.CDS.405, g.239847.CDS.807, g.239847.CDS.2672, g.239847.CDS.2011, g.239847.CDS.1190, g.239847.CDS.900, g.239847.CDS.1574, g.239847.CDS.1091, g.239847.CDS.2267, g.239847.CDS.2893, g.239847.CDS.262, g.239847.CDS.2590

Subsystem: Folate metabolism